One subsystem of 28137.14 (emmamglass/PATHGENN), a genome-scale metabolic model of Prevotella veroralis: 12 reactions and 13 genes.
The model file names no subsystems; reactions are grouped by the subsystem or pathway that their identifiers have in BiGG, VMH, KEGG or MetaCyc, so a group may be only a fragment of its pathway.
Gene identifiers with a prefix, such as stq:Spith_0607, appear to be sequence matches in KEGG and can belong to other species.

- Ornithine + Carbamoylphosphate => Citrulline + Phosphate + H+ in the cytosol. Carbamoyl-phosphate:L-ornithine carbamoyltransferase (EC 2.1.3.3), encoded by stq:Spith_0607.
- Creatinine + H2O + H+ <=> N-Methylhydantoin + NH3 in the cytosol. Creatinine iminohydrolase (EC 3.5.4.1, 3.5.4.21), encoded by loki:Lokiarch_40350.
- (2S)-2-amino-5-[(3-aminopropyl)amino]pentanoate + H+ => Spermidine + CO2 in the cytosol. carboxyspermidine carboxy-lyase (spermidine-forming) (EC 4.1.1.-, 4.1.1.96), encoded by pmz:HMPREF0659_A6683.
- (2S)-2-amino-4-[(3-aminopropyl)amino]butanoate + H+ => Bis(3-aminopropyl)amine + CO2 in the cytosol. carboxynorspermidine carboxy-lyase (norspermidine-forming) (EC 4.1.1.-, 4.1.1.96), encoded by pmz:HMPREF0659_A6683.
- 4-Guanidinobutanamide + H2O => 4-Guanidinobutanoate + NH3 in the cytosol. 4-Guanidinobutanamide amidohydrolase (EC 3.5.1.4), encoded by lagg:B0E33_10030.
- (2S,4R)-2-amino-4-hydroxypentanedioate + 2-Oxoglutarate <=> (2R)-2-hydroxy-4-oxopentanedioate + L-Glutamate in the cytosol. L-erythro-4-Hydroxyglutamate:2-oxoglutarate aminotransferase (EC 2.6.1.1, 2.6.1.23), encoded by pfus:ADJ77_04310 or pmz:HMPREF0659_A6793.
- gamma-L-Glutamylputrescine + H2O + O2 => gamma-glutamyl-gamma-butyraldehyde + NH3 + H2O2 in the cytosol. rxn05124 (EC 1.4.3.-, 1.4.3.M3), encoded by bmar:HF888_00605.
- L-Arginine + H+ <=> Agmatine + CO2 in the cytosol. ARGDC (EC 4.1.1.19), encoded by pfus:ADJ77_05945.
- H2O + Agmatine => NH3 + N-Carbamoylputrescine in the cytosol. AGMATINE-DEIMINASE-RXN (EC 3.5.3.12), encoded by bvs:BARVI_02525 or alq:C7Y71_002125.
- N-Carbamoylputrescine + H2O + 2 H+ => CO2 + NH3 + Putrescine in the cytosol. N-Carbamoylputrescine amidohydrolase (EC 3.5.1.53), encoded by pfus:ADJ77_01565.
- Putrescine + Acetyl-CoA => N-Acetylputrescine + CoA + H+ in the cytosol. Acetyl-Coa:Putrescine N-Acetyltransferase (EC 2.3.1.57), encoded by pmz:HMPREF0659_A7395 or aoe:Clos_2796.
- NADP + L-Proline => NADPH + 2 H+ + 1-Pyrroline-5-carboxylate in the cytosol. L-Proline:NADP+ 5-oxidoreductase (EC 1.5.1.2), no gene assigned.

Subsystem: Arginine and proline metabolism